Phenylalanine, tyrosine and tryptophan biosynthesis in Helicobacter pylori UM037
Subsystem of 1321939.6 (emmamglass/Bacterial_Pathogens_GENRE_Database), a genome-scale metabolic model of Helicobacter pylori UM037. It holds 18 reactions and 20 genes.
The model file names no subsystems; reactions are grouped by the subsystem or pathway that their identifiers have in BiGG, VMH, KEGG or MetaCyc, so a group may be only a fragment of its pathway.
Gene identifiers with a prefix, such as hpyi:K750_07760, appear to be sequence matches in KEGG and can belong to other species.

reaction | equation | compartment | EC | gene rule | PMID
ATP:shikimate 3-phosphotransferase | Shikimate + ATP <=> 3-phosphoshikimate + ADP + H+ | cytosol | 2.7.1.71 | hpyi:K750_07760 | -
3-Phosphoshikimate 1-Carboxyvinyltransferase | Phosphoenolpyruvate + 3-phosphoshikimate => Phosphate + 5-O--1-Carboxyvinyl-3-phosphoshikimate | cytosol | 2.5.1.19 | hpyi:K750_06840 or rar:RIA_1481 | -
Chorismate Synthase | 5-O--1-Carboxyvinyl-3-phosphoshikimate => Phosphate + Chorismate | cytosol | 4.2.3.5 | hpyi:K750_05630 | -
ANS | L-Glutamine + Chorismate => Anthranilate + Pyruvate + L-Glutamate + H+ | cytosol | 4.1.3.27 | hpyi:K750_02005 or hpo:HMPREF4655_21475 | -
ANPRT | Anthranilate + PRPP => PPi + H+ + N-5-phosphoribosyl-anthranilate | cytosol | 2.4.2.18 | daa:AKL17_1428 or hpyi:K750_02000 | -
Pra Isomerase | N-5-phosphoribosyl-anthranilate <=> 1-(2-carboxyphenylamino)-1-deoxyribulose 5-phosphate | cytosol | 5.3.1.24 | hpyi:K750_01995 | -
1-(2-Carboxyphenylamino)-1-deoxy-D-ribulose-5-phosphate | 1-(2-carboxyphenylamino)-1-deoxyribulose 5-phosphate + H+ => Indoleglycerol phosphate + H2O + CO2 | cytosol | 4.1.1.48 | hpyi:K750_02950 or hpyi:K750_01995 | -
(1S,2R)-1-C-(Indol-3-Yl)Glycerol 3-Phosphate D-Glyceraldehyde-3-Phosphate-Lyase | Indoleglycerol phosphate <=> indol + Glyceraldehyde3-phosphate | cytosol | 4.1.2.8, 4.2.1.20 | hpyi:K750_01985 or hpyi:K750_01990 | -
L-Serine hydro-lyase (adding indoleglycerol-phosphate) | L-Serine + indol => L-Tryptophan + H2O | cytosol | 4.2.1.122, 4.2.1.20 | hpyi:K750_01985 or hpyi:K750_01990 | -
Chorismate Pyruvate-Lyase (Amino-Accepting; Anthranilate-Forming) | NH3 + Chorismate => H2O + Pyruvate + H+ + Anthranilate | cytosol | 4.1.3.27 | hpyi:K750_02005 or hpo:HMPREF4655_21475 | -
Chorismate Mutase | Chorismate => Prephenate | cytosol | 5.4.99.5 | hpy:HP0291 | -
Prephenate Dehydratase | Prephenate + H+ => H2O + CO2 + Phenylpyruvate | cytosol | 4.2.1.51, 4.2.1.91 | lri:NCTC12151_00836 or ipo:Ilyop_1568 | -
Prephenate Dehydrogenase | NAD + Prephenate => NADH + CO2 + p-hydroxyphenylpyruvate | cytosol | 1.3.1.12 | hpyi:K750_01510 | -
Dahpsyn-Rxn.N | H2O + Phosphoenolpyruvate + D-Erythrose4-phosphate => DAHP + Phosphate | cytosol | 2.5.1.54, 4.1.2.15 | hpyi:K750_07885 | -
3-Dehydroquinate-Synthase-Rxn.D | DAHP => Phosphate + 5-Dehydroquinate | cytosol | 4.2.3.4 | hpyi:K750_02990 | -
3-DEHYDROQUINATE-DEHYDRATASE-RXN | 5-Dehydroquinate <=> H2O + 3-Dehydroshikimate | cytosol | 4.2.1.10 | hpy:HP1038 | -
Shikimate 5-Dehydrogenase | NADP + Shikimate <=> 3-Dehydroshikimate + NADPH + H+ | cytosol | 1.1.1.25, 1.1.1.282 | hpyi:K750_02195 | -
L-Arogenate hydro-lyase (decarboxylating) | Pretyrosine + H+ => L-Phenylalanine + H2O + CO2 | cytosol | 4.2.1.51, 4.2.1.91 | lri:NCTC12151_00836 or ipo:Ilyop_1568 | -

Genes: hpyi:K750_02950, hpyi:K750_01995, hpyi:K750_07760, hpyi:K750_07885, hpyi:K750_02005, hpo:HMPREF4655_21475, lri:NCTC12151_00836, ipo:Ilyop_1568, hpyi:K750_05630, hpyi:K750_06840, rar:RIA_1481, daa:AKL17_1428, hpyi:K750_02000, hpyi:K750_02195, hpy:HP1038, hpyi:K750_02990, hpyi:K750_01985, hpyi:K750_01990, hpyi:K750_01510, hpy:HP0291